Reactions with no subsystem in an organism or community that the file does not name (part 2 of 2)
Subsystem of GCA_000020225.1 (dienerlab/2026_strain_course), a genome-scale metabolic model of an organism or community that the file does not name. It holds 395 reactions and 52 genes.

reaction | equation | compartment | EC | gene rule | PMID
UDP-N-acetyl-D-glucosamine:undecaprenyl-diphospho-N-acetylmuramoyl-L-alanyl-gamma-D-glutamyl-meso-2,6-diaminopimeloyl-D-alanyl-D-alanine 4-beta-N-acetylglucosaminlytransferase | UDP-N-acetylglucosamine + Undecaprenyl-diphospho-N-acetylmuramoyl-L-alanyl-D-glutamyl-meso-2-6-diaminopimeloyl-D-alanyl-D-alanine ⇌ UDP + Undecaprenyl-diphospho-N-acetylmuramoyl--N-acetylglucosamine-L-ala-D-glu-meso-2-6-diaminopimeloyl-D-ala-D-ala | cytosol | 2.4.1.227 | - | -
Heme transport via ABC system | H2O [cytosol] + ATP [cytosol] + Heme [extracellular space] → Phosphate [cytosol] + H+ [cytosol] + ADP [cytosol] + Heme [cytosol] | several | - | - | -
thiamine transport via ABC system | H2O [cytosol] + ATP [cytosol] + Thiamin [extracellular space] → Phosphate [cytosol] + H+ [cytosol] + ADP [cytosol] + Thiamin [cytosol] | several | 7.6.2.p | - | -
ATP:thiamine diphosphotransferase | ATP + Thiamin → H+ + TPP + AMP | cytosol | 2.7.6.2 | - | -
2-(alpha-Hydroxyethyl)thiamine diphosphate:lipoamide | 2-Hydroxyethyl-ThPP + Lipoamide ⇌ TPP + S-Acetyldihydrolipoamide | cytosol | 1.2.4.1 | - | -
acetyl-CoA:enzyme N6-(dihydrolipoyl)lysine S-acetyltransferase | Acetyl-CoA + Dihydrolipoamide ⇌ CoA + S-Acetyldihydrolipoamide | cytosol | 2.3.1.12 | - | -
Riboflavin permease | Riboflavin [extracellular space] ⇌ Riboflavin [cytosol] | several | - | - | -
ATP:riboflavin 5'-phosphotransferase | ATP + Riboflavin → H+ + ADP + FMN | cytosol | 2.7.1.26 | - | -
ATP:FMN adenylyltransferase | ATP + FMN ⇌ PPi + FAD | cytosol | 2.7.7.2 | - | -
b-ketoacyl synthetase (Iso-C17:0) | 17 H+ + 12 NADPH + 6 Malonyl-CoA + Isovaleryl-CoA → 5 H2O + 6 CO2 + 7 CoA + 12 NADP + fa11 | cytosol | - | - | -
b-ketoacyl synthetase (Anteiso-C17:0) | 17 H+ + 12 NADPH + 6 Malonyl-CoA + 2-Methylbutyryl-CoA → 5 H2O + 6 CO2 + 7 CoA + 12 NADP + fa12 | cytosol | - | - | -
TYRt6 | H+ [extracellular space] + L-Tyrosine [extracellular space] ⇌ H+ [cytosol] + L-Tyrosine [cytosol] | several | 2.A.3.1.- | - | -
AMP transport in/out via proton symport | H+ [extracellular space] + AMP [extracellular space] ⇌ H+ [cytosol] + AMP [cytosol] | several | - | - | -
chorismate transport in/out via proton symport | H+ [extracellular space] + Chorismate [extracellular space] ⇌ H+ [cytosol] + Chorismate [cytosol] | several | - | - | -
Chorismate hydroxymutase | Chorismate ⇌ Isochorismate | cytosol | 5.4.4.2, 5.4.99.6 | - | -
potassium irreversible transport via proton symporter | H+ [cytosol] + K+ [extracellular space] ⇌ H+ [extracellular space] + K+ [cytosol] | several | 2.A.37.-.- | - | -
(3R)-3-hydroxymyristoyl-[acyl-carrier protein]:UDP-3-O-[(3R)-3-hydroxymyristoyl]-alpha-D-glucosamine N-acetyltransferase | UDP-3-O-(beta-hydroxymyristoyl)-D-glucosamine + HMA → H+ + UDP-2,3-bis(3-hydroxytetradecanoyl)glucosamine + ACP | cytosol | 2.3.1.191 | - | -
UDP-2,3-bis[(3R)-3-hydroxymyristoyl]-alpha-D-glucosamine 2,3-bis[(3R)-3-hydroxymyristoyl]-beta-D-glucosaminyl 1-phosphate phosphohydrolase | H2O + UDP-2,3-bis(3-hydroxytetradecanoyl)glucosamine → 2 H+ + UMP + Lipid X | cytosol | 3.6.1.54 | - | -
Uridine 5'-monophosphate phosphohydrolase | H2O + UMP → Phosphate + Uridine | cytosol | 3.1.3.5 | - | -
1,2 diacylglycerol transport via flipping (periplasm to cytoplasm, n-C18:0) | 1,2-Diacyl-sn-glycerol dioctadecanoyl [extracellular space] ⇌ 1,2-Diacyl-sn-glycerol dioctadecanoyl [cytosol] | several | - | - | -
diacylglycerol kinase (n-C18:0) | ATP + 1,2-Diacyl-sn-glycerol dioctadecanoyl → ADP + 1,2-dioctadecanoyl-sn-glycerol 3-phosphate | cytosol | 2.7.1.107 | - | -
CDP-diacylglycerol synthetase (n-C18:0) | CTP + 1,2-dioctadecanoyl-sn-glycerol 3-phosphate → PPi + H+ + CDP-1,2-dioctadecanoylglycerol | cytosol | 2.7.7.41 | - | -
Phosphatidylglycerol synthase (n-C18:0) | Glycerol-3-phosphate + CDP-1,2-dioctadecanoylglycerol → CMP + Phosphatidylglycerophosphate dioctadecanoyl | cytosol | 2.7.8.5 | - | -
phosphatidylglycerol phosphate phosphatase (n-C18:0) | H2O + Phosphatidylglycerophosphate dioctadecanoyl → Phosphate + H+ + Phosphatidylglycerol dioctadecanoyl | cytosol | 3.1.3.27 | - | -
stearoyl-cardiolipin synthase | 2 Phosphatidylglycerol dioctadecanoyl ⇌ Glycerol + Stearoylcardiolipin (B. subtilis) | cytosol | - | - | -
isoheptadecanoyl-cardiolipin synthase | 2 Diisoheptadecanoylphosphatidylglycerol ⇌ Glycerol + Isoheptadecanoylcardiolipin (B. subtilis) | cytosol | - | - | -
anteisoheptadecanoyl-cardiolipin synthase | 2 Dianteisoheptadecanoylphosphatidylglycerol ⇌ Glycerol + Anteisoheptadecanoylcardiolipin (B. subtilis) | cytosol | - | - | -
glycerol:NAD+ 2-oxidoreductase | NAD + Glycerol ⇌ H+ + NADH + Glycerone | cytosol | 1.1.1.6 | - | -
Chloride/proton antiport | H+ [cytosol] + 2 Cl- [extracellular space] ⇌ H+ [extracellular space] + 2 Cl- [cytosol] | several | - | - | -
Fatty acid (dodecanoate) transport via facilitated irreversible diffusion (extracellular to periplasm) | ddca [cytosol] ⇌ ddca [extracellular space] | several | - | - | -
deoxyguanosine transport in via proton symport (periplasm) | H+ [extracellular space] + Deoxyguanosine [extracellular space] ⇌ H+ [cytosol] + Deoxyguanosine [cytosol] | several | - | - | -
ATP:deoxyguanosine 5'-phosphotransferase | ATP + Deoxyguanosine → H+ + ADP + dGMP | cytosol | 2.7.1.113 | - | -
(2E,6E)-farnesyl-diphosphate:isopentenyl-diphosphate farnesyltranstransferase (adding 5 isopentenyl units) | 5 Isopentenyldiphosphate + Farnesyldiphosphate → 5 PPi + 5 H+ + Farnesylfarnesylgeraniol | cytosol | 2.5.1.90 | - | -
1,4-dihydroxy-2-naphthoate octaprenyltransferase | 1-4-Dihydroxy-2-naphthoate + Farnesylfarnesylgeraniol → PPi + CO2 + 2-Demethylmenaquinol 8 | cytosol | 2.5.1.74 | - | -
S-adenosylmethione:2-demthylmenaquinole methyltransferase (menaquinone 8) | S-Adenosyl-L-methionine + 2-Demethylmenaquinol 8 → H+ + S-Adenosyl-homocysteine + Menaquinol 8 | cytosol | 2.1.1.163 | - | -
Pantothenate sodium symporter (periplasm) | Na+ [extracellular space] + PAN [extracellular space] ⇌ PAN [cytosol] + Na+ [cytosol] | several | - | - | -
Transport of spermidine, extracellular | H+ [extracellular space] + Spermidine [extracellular space] → H+ [cytosol] + Spermidine [cytosol] | several | - | - | -
isoheptadecanoyl-glycerol-3-phosphate O-acyltransferase | Glycerol-3-phosphate + fa11coa → CoA + 1-isoheptadecanoyl-sn-glycerol 3-phosphate | cytosol | 2.3.1.15 | - | -
isoheptadecanoyl-1-acylglycerol-3-phosphate O-acyltransferase | fa11coa + 1-isoheptadecanoyl-sn-glycerol 3-phosphate → H+ + CoA + 1,2-diisoheptadecanoyl-sn-glycerol 3-phosphate | cytosol | 2.3.1.51 | - | -
isoheptadecanoyl-phosphatidate cytidylyltransferase | CTP + 1,2-diisoheptadecanoyl-sn-glycerol 3-phosphate ⇌ PPi + H+ + CDP-1,2-diisoheptadecanoylglycerol | cytosol | 2.7.7.41 | - | -
isoheptadecanoyl-CDPdiacylglycerol:sn-glycerol-3-phosphate 3-phosphatidyltransferase | Glycerol-3-phosphate + CDP-1,2-diisoheptadecanoylglycerol ⇌ CMP + Diisoheptadecanoylphosphatidylglycerophosphate | cytosol | 2.7.8.5 | - | -
isoheptadecanoyl-Phosphatidylglycerophosphate phosphohydrolase | H2O + Diisoheptadecanoylphosphatidylglycerophosphate → Phosphate + H+ + Diisoheptadecanoylphosphatidylglycerol | cytosol | 3.1.3.27 | - | -
anteisoheptadecanoyl-glycerol-3-phosphate O-acyltransferase | Glycerol-3-phosphate + fa12coa → CoA + 1-anteisoheptadecanoyl-sn-glycerol 3-phosphate | cytosol | 2.3.1.15 | - | -
anteisoheptadecanoyl-1-acylglycerol-3-phosphate O-acyltransferase | fa12coa + 1-anteisoheptadecanoyl-sn-glycerol 3-phosphate → H+ + CoA + 1,2-dianteisoheptadecanoyl-sn-glycerol 3-phosphate | cytosol | 2.3.1.51 | - | -
anteisoheptadecanoyl-phosphatidate cytidylyltransferase | CTP + 1,2-dianteisoheptadecanoyl-sn-glycerol 3-phosphate ⇌ PPi + H+ + CDP-1,2-dianteisoheptadecanoylglycerol | cytosol | 2.7.7.41 | - | -
anteisoheptadecanoyl-CDPdiacylglycerol:sn-glycerol-3-phosphate 3-phosphatidyltransferase | Glycerol-3-phosphate + CDP-1,2-dianteisoheptadecanoylglycerol ⇌ CMP + Dianteisoheptadecanoylphosphatidylglycerophosphate | cytosol | 2.7.8.5 | - | -
anteisoheptadecanoyl-Phosphatidylglycerophosphate phosphohydrolase | H2O + Dianteisoheptadecanoylphosphatidylglycerophosphate → Phosphate + H+ + Dianteisoheptadecanoylphosphatidylglycerol | cytosol | 3.1.3.27 | - | -
CoA transporter | CoA [extracellular space] ⇌ CoA [cytosol] | several | - | - | -
cytidine transport in via sodium symport | Na+ [extracellular space] + Cytidine [extracellular space] ⇌ Cytidine [cytosol] + Na+ [cytosol] | several | - | - | -
ATP:cytidine 5'-phosphotransferase | ATP + Cytidine → H+ + ADP + CMP | cytosol | 2.7.1.-, 2.7.1.213, 2.7.1.48 | - | -
Glutathione transport via proton symport | H+ [extracellular space] + GSH [extracellular space] ⇌ H+ [cytosol] + GSH [cytosol] | several | - | - | -
glutathione:NAD+ oxidoreductase | NAD + 2 GSH ⇌ H+ + NADH + Oxidized glutathione | cytosol | 1.8.1.7 | - | -
Pyridoxal transport | Pyridoxal [extracellular space] ⇌ Pyridoxal [cytosol] | several | - | - | -
ATP:pyridoxal 5'-phosphotransferase | ATP + Pyridoxal → H+ + ADP + Pyridoxal phosphate | cytosol | 2.7.1.35 | - | -
Nicotinic acid transport via proton symport (periplasm) | H+ [extracellular space] + Niacin [extracellular space] ⇌ H+ [cytosol] + Niacin [cytosol] | several | - | - | -
ATP:N-acetyl-D-glucosamine 1-phosphotransferase | N-Acetyl-D-glucosamine + ATP → H+ + ADP + N-Acetyl-D-glucosamine1-phosphate | cytosol | 2.7.1.162 | - | -
UDP-N-acetylglucosamine pyrophosphorylase | UTP + N-Acetyl-D-glucosamine1-phosphate → PPi + UDP-N-acetyl-D-galactosamine | cytosol | - | - | -
ATP:N-acetyl-D-glucosamine 6-phosphotransferase | ATP + N-Acetyl-beta-D-glucosamine → H+ + ADP + N-Acetyl-D-glucosamine 6-phosphate | cytosol | 2.7.1.59 | - | -
dTDP-6-deoxy-L-mannose:NADP+ 4-oxidoreductase (3,5-epimerizing) | NADP + dTDP-rhamnose ⇌ H+ + NADPH + dTDP-4-oxo-6-deoxy-D-glucose | cytosol | 1.1.1.- | - | -
folate ABC transporter | H2O [cytosol] + ATP [cytosol] + Folate [extracellular space] → Phosphate [cytosol] + H+ [cytosol] + ADP [cytosol] + Folate [cytosol] | several | - | - | -
Siroheme transport via ABC system | H2O [cytosol] + ATP [cytosol] + Siroheme [extracellular space] → Phosphate [cytosol] + H+ [cytosol] + ADP [cytosol] + Siroheme [cytosol] | several | - | - | -
methylene tetrahydrofolate reductase (bifurcating) | 2 NAD + 5-Methyltetrahydrofolate + 2 Reducedferredoxin ⇌ 2 NADH + 5-10-Methylenetetrahydrofolate + 2 Oxidizedferredoxin | cytosol | - | - | -
O-phospho-L-serine phosphohydrolase | H2O + phosphoserine → Phosphate + L-Serine | cytosol | 3.1.3.3 | - | -
Nicotinamide ribonucleotide phosphohydrolase | H2O + Nicotinamide ribonucleotide → Phosphate + N-Ribosylnicotinamide | cytosol | 3.1.3.5 | - | -
N-Ribosylnicotinamide:orthophosphate ribosyltransferase | Phosphate + N-Ribosylnicotinamide → H+ + Ribose 1-phosphate + Nicotinamide | cytosol | 2.4.2.1 | - | -
rxn11334 | H+ [extracellular space] + Nicotinamide [extracellular space] ⇌ H+ [cytosol] + Nicotinamide [cytosol] | several | - | - | -
10-Formyltetrahydrofolate:5'-phosphoribosylglycinamide formyltransferase | 10-Formyltetrahydrofolate + GAR ⇌ H+ + Tetrahydrofolate + N-Formyl-GAR | cytosol | 2.1.2.2 | - | -
5'-Phosphoribosylformylglycinamide:L-glutamine amido-ligase (ADP-forming) | H2O + ATP + L-Glutamine + N-Formyl-GAR → Phosphate + H+ + ADP + L-Glutamate + 5'-Phosphoribosylformylglycinamidine | cytosol | 6.3.5.3 | - | -
5-amino-6-(5-phosphoribitylamino)uracil:NADP+ 1'-oxidoreductase | NADP + 5-Amino-6--5-phosphoribitylaminouracil ⇌ H+ + NADPH + 5-Amino-6--5-phosphoribosylaminouracil | cytosol | 1.1.1.193 | - | -
2,5-Diamino-6-hydroxy-4-(5-phosphoribosylamino)-pyrimidine 2-aminohydrolase | H2O + H+ + 2,5-Diamino-6-(5'-phosphoribosylamino)-4-pyrimidineone → NH3 + 5-Amino-6--5-phosphoribosylaminouracil | cytosol | 3.5.4.26 | - | -
pyrimidine phosphatase | H2O + 5-Amino-6--5-phosphoribitylaminouracil → Phosphate + 4--1-D-Ribitylamino-5-aminouracil | cytosol | 3.1.3.104 | - | -
5-amino-6-(D-ribitylamino)uracil butanedionetransferase | 3-4-dihydroxy-2-butanone4-phosphate + 4--1-D-Ribitylamino-5-aminouracil ⇌ 2 H2O + Phosphate + H+ + 6-7-Dimethyl-8--1-D-ribityllumazine | cytosol | 2.5.1.78 | - | -
6,7-Dimethyl-8-(1-D-ribityl)lumazine:6,7-dimethyl-8-(1-D-ribityl)lumazine 2,3-butanediyltransferase | H+ + 2 6-7-Dimethyl-8--1-D-ribityllumazine → Riboflavin + 4--1-D-Ribitylamino-5-aminouracil | cytosol | 2.5.1.9 | - | -
3-Hydroxypropionyl-CoA hydro-lyase | 3-Hydroxypropanoyl-CoA ⇌ H2O + Acrylyl-CoA | cytosol | 4.2.1.116 | - | -
cis-4-Hydroxy-D-proline:oxygen oxidoreductase (deaminating) | O2 + cis-4-Hydroxy-D-proline → H+ + H2O2 + 1-Pyrroline-4-hydroxy-2-carboxylate | cytosol | 1.4.3.3 | - | -
1-Pyrroline-4-hydroxy-2-carboxylate aminohydrolase (decyclizing) | H2O + H+ + 1-Pyrroline-4-hydroxy-2-carboxylate → NH3 + 2,5-Dioxopentanoate | cytosol | 3.5.4.22 | - | -
enoyl-coa hydratase/aldolase | H2O + Feruloyl-CoA ⇌ Acetyl-CoA + Vanillin | cytosol | 4.1.2.61 | - | -
acetyl-CoA:phosphate acetyltransferase | Phosphate + Acetyl-CoA ⇌ CoA + Acetylphosphate | cytosol | 2.3.1.8 | - | -
(3S)-citryl-CoA oxaloacetate-lyase (acetyl-CoA-forming) | (3S)-Citryl-CoA ⇌ H+ + Acetyl-CoA + Oxaloacetate | cytosol | 4.1.3.34 | - | -
NADP+ 2'-phosphohydrolase | H2O + NADP → Phosphate + NAD | cytosol | 3.1.3.2, 3.1.3.1 | - | -
ATP:shikimate 3-phosphotransferase | ATP + Shikimate → H+ + ADP + 3-phosphoshikimate | cytosol | 2.7.1.71 | - | -
Shikimate:NADP+ 3-oxidoreductase | NADP + Shikimate ⇌ H+ + NADPH + 3-Dehydroshikimate | cytosol | 1.1.1.25 | - | -
L-Arabinono-1,5-lactone lactonohydrolase | H2O + L-Arabinono-1,5-lactone → H+ + L-Arabinonate | cytosol | 3.1.1.17 | - | -
3-Dehydroquinate hydro-lyase | 5-Dehydroquinate → H2O + 3-Dehydroshikimate | cytosol | 4.2.1.10 | - | -
Prephenate:NAD+ oxidoreductase(decarboxylating) | NAD + Prephenate → CO2 + NADH + p-hydroxyphenylpyruvate | cytosol | 1.3.1.12 | - | -
D-Glyceraldehyde:NAD+ oxidoreductase | H2O + NAD + D-Glyceraldehyde → 2 H+ + NADH + Glycerate | cytosol | 1.2.1.3 | - | -
5'-nucleotidase (dIMP) | H2O + dIMP → Phosphate + Deoxyinosine | cytosol | 3.1.3.5 | - | -
Citrate:CoA ligase (ADP-forming) | H+ + ATP + CoA + Citrate → Phosphate + ADP + (3S)-Citryl-CoA | cytosol | 6.2.1.18 | - | -
4-aminobutanal:NAD+ 1-oxidoreductase | H2O + NAD + 4-Aminobutanal → 2 H+ + NADH + GABA | cytosol | 1.2.1.3 | - | -
acetyl-phosphate:sulfite S-acetyltransferase (acyl-phosphate hydrolysing, 2-oxoethyl-forming) | Phosphate + Sulfoacetaldehyde → Sulfite + Acetylphosphate | cytosol | 2.3.3.15 | - | -
ATP phosphohydrolase (taurine-importing) | H2O [cytosol] + ATP [cytosol] + Taurine [extracellular space] → Phosphate [cytosol] + H+ [cytosol] + ADP [cytosol] + Taurine [cytosol] | several | 3.6.3.36, 3.A.1.17.- | - | -
Adenosine 5'-monophosphate phosphohydrolase | H2O + AMP → Phosphate + Adenosine | cytosol | 3.1.3.5 | - | -
ATP:adenosine 5'-phosphotransferase | ATP + Adenosine → H+ + ADP + AMP | cytosol | 2.7.1.20, 2.7.1.74 | - | -
Adenosine aminohydrolase | H2O + H+ + Adenosine → NH3 + Inosine | cytosol | 3.5.4.4 | - | -
ADNt2r | H+ [extracellular space] + Adenosine [extracellular space] ⇌ H+ [cytosol] + Adenosine [cytosol] | several | - | - | -
(S)-dihydroorotate:NAD+ oxidoreductase | NAD + S-Dihydroorotate → H+ + NADH + Orotate | cytosol | 1.3.1.14 | - | -
ATP:UDP phosphotransferase | ATP + UDP ⇌ ADP + UTP | cytosol | 2.7.4.6 | - | -
UTP:alpha-D-galactose-1-phosphate uridylyltransferase | UTP + D-Galactose 1-phosphate ⇌ PPi + UDP-galactose | cytosol | 2.7.7.10 | - | -
rxn06700 | UDP-galactose + MGDG ⇌ UDP + DGDG | cytosol | 2.4.1.241 | - | -
UTP:alpha-D-glucose-1-phosphate uridylyltransferase | Glucose-1-phosphate + UTP ⇌ PPi + UDP-glucose | cytosol | 2.7.7.64, 2.7.7.9 | - | -
2'-Deoxyuridine 5'-monophosphate phosphohydrolase | H2O + dUMP → Phosphate + Deoxyuridine | cytosol | 3.1.3.5 | - | -
glycerol-3-phosphate acyltransferase (C16:0) | H+ + Glycerol-3-phosphate + Palmitoyl-ACP → ACP + 1-hexadecanoyl-sn-glycerol 3-phosphate | cytosol | 2.3.1.15 | - | -
1-hexadecanoyl-sn-glycerol 3-phosphate O-acyltransferase (n-C16:0) | Palmitoyl-ACP + 1-hexadecanoyl-sn-glycerol 3-phosphate → ACP + 1,2-dihexadecanoyl-sn-glycerol 3-phosphate | cytosol | 2.3.1.51 | - | -
ubiquinol oxidase (H+-transporting) | 5 H+ [cytosol] + O2 [cytosol] + 2 Ubiquinol-8 [cytosol] → 2 H2O [cytosol] + 5 H+ [extracellular space] + 2 Ubiquinone-8 [cytosol] | several | 7.1.1.3 | - | -
2'-Deoxyadenosine 5'-monophosphate phosphohydrolase | H2O + dAMP → Phosphate + Deoxyadenosine | cytosol | 3.1.3.5 | - | -
Deoxyadenosine aminohydrolase | H2O + H+ + Deoxyadenosine → NH3 + Deoxyinosine | cytosol | 3.5.4.4 | - | -
rxn02280 | 2 H+ + 2 Ascorbate radical → L-Ascorbate + Dehydroascorbate | cytosol | 1.11.1.11 | - | -
L-isoleucine transport in via sodium symport | Na+ [extracellular space] + L-Isoleucine [extracellular space] ⇌ L-Isoleucine [cytosol] + Na+ [cytosol] | several | - | - | -
Cytidine-5'-monophosphate phosphohydrolase | H2O + CMP → Phosphate + Cytidine | cytosol | 3.1.3.5 | - | -
N-Acetyl-D-glucosamine transport via PEP:Pyr PTS | Phosphoenolpyruvate [cytosol] + N-Acetyl-D-glucosamine [extracellular space] → Pyruvate [cytosol] + N-Acetyl-D-glucosamine 6-phosphate [cytosol] | several | - | - | -
L-tryptophan transport in via proton symport | H+ [extracellular space] + L-Tryptophan [extracellular space] ⇌ H+ [cytosol] + L-Tryptophan [cytosol] | several | 2.A.3.1.- | - | -
NADH dehydrogenase (ubiquinone-8 & 3 protons) (periplasm) | 5 H+ [cytosol] + NADH [cytosol] + Ubiquinone-8 [cytosol] ⇌ NAD [cytosol] + 4 H+ [extracellular space] + Ubiquinol-8 [cytosol] | several | 7.1.1.2 | - | -
ATP:4-amino-2-methyl-5-phosphomethylpyrimidine phosphotransferase | H+ + ATP + 4-Amino-5-phosphomethyl-2-methylpyrimidine ⇌ ADP + 4-Amino-2-methyl-5-diphosphomethylpyrimidine | cytosol | 2.7.4.7 | - | -
2-methyl-4-amino-5-hydroxymethylpyrimidine-diphosphate:4-methyl-5-(2-phosphoethyl)-thiazole 2-methyl-4-aminopyridine-5-methenyltransferase | 4-Methyl-5--2-phosphoethyl-thiazole + 4-Amino-2-methyl-5-diphosphomethylpyrimidine → PPi + Thiamine phosphate | cytosol | 2.5.1.3 | - | -
ATP:thiamin-phosphate phosphotransferase | H+ + ATP + Thiamine phosphate → TPP + ADP | cytosol | 2.7.4.16 | - | -
maltose transport in via proton symport | H+ [extracellular space] + Maltose [extracellular space] ⇌ H+ [cytosol] + Maltose [cytosol] | several | - | - | -
Pyruvaldehyde:NAD+ oxidoreductase | H2O + NAD + 2-Oxopropanal → 2 H+ + Pyruvate + NADH | cytosol | 1.2.1.22 | - | -
Thiosulfate transport in via proton symport | H+ [extracellular space] + H2S2O3 [extracellular space] ⇌ H+ [cytosol] + H2S2O3 [cytosol] | several | - | - | -
PHEt6 | H+ [extracellular space] + L-Phenylalanine [extracellular space] ⇌ H+ [cytosol] + L-Phenylalanine [cytosol] | several | 2.A.3.1.- | - | -
UDP-4-deoxy-4-formamido-L-arabinose:undecaprenyl-phosphate 4-deoxy-4-formamido-L-arabinosyltransferase | H+ + Undecaprenylphosphate + UDP-L-Ara4FN ⇌ UDP + Undecaprenyl phosphate alpha-L-Ara4FN | cytosol | 2.4.2.53 | - | -
sn-glycerol-3-phosphate phosphohydrolase | H2O + Glycerol-3-phosphate → Phosphate + Glycerol | cytosol | 3.1.3.21 | - | -
Thymidylate 5'-phosphohydrolase | H2O + dTMP → Phosphate + Thymidine | cytosol | 3.1.3.5 | - | -
Geranylgeranyl-diphosphate:geranylgeranyl-diphosphate geranylgeranyltransferase | 2 Geranylgeranyl diphosphate → PPi + H+ + Prephytoene diphosphate | cytosol | 2.5.1.32, 2.5.1.99 | - | -
prephytoene diphosphate:geranylgeranyl-diphosphate geranylgeranyltransferase | Prephytoene diphosphate → PPi + H+ + 15-cis-Phytoene | cytosol | 2.5.1.32 | - | -
rxn02261 | H2O + 3-Hydroxypropanoyl-CoA → 2 H+ + CoA + Hydracrylic acid | cytosol | 3.1.2.4 | - | -
3-hydroxypropanoate:NAD+ oxidoreductase | NAD + Hydracrylic acid ⇌ H+ + NADH + 3-Oxopropanoate | cytosol | 1.1.1.59 | - | -
rxn04782 | H+ + 3-Oxopropanoate → CO2 + Acetaldehyde | cytosol | 4.2.1.155 | - | -
acetaldehyde transport via diffusion (extracellular to periplasm) | Acetaldehyde [cytosol] ⇌ Acetaldehyde [extracellular space] | several | - | - | -
Acetaldehyde:NADP+ oxidoreductase | H2O + NADP + Acetaldehyde → 2 H+ + NADPH + Acetate | cytosol | 1.2.1.5 | - | -
Xanthosine 5'-phosphate phosphohydrolase | H2O + XMP → Phosphate + Xanthosine | cytosol | 3.1.3.5 | - | -
Xanthosine transport via proton symport | H+ [extracellular space] + Xanthosine [extracellular space] ⇌ H+ [cytosol] + Xanthosine [cytosol] | several | - | - | -
2-Hydroxy-3-carboxy-6-oxo-7-methylocta-2,4-dienoate carboxy-lyase | H+ + 2-Hydroxy-3-carboxy-6-oxo-7-methylocta-2,4-dienoate → CO2 + 2-Hydroxy-6-oxo-7-methylocta-2,4-dienoate | cytosol | 4.1.1.- | - | -
ATP:alpha-D-glucose 6-phosphotransferase | ATP + ALPHA-D-GLUCOSE → H+ + ADP + 6-O-phosphonato-alpha-D-glucopyranose | cytosol | 2.7.1.1, 2.7.1.2 | - | -
Glycerol transport via proton symport | H+ [extracellular space] + Glycerol [extracellular space] → H+ [cytosol] + Glycerol [cytosol] | several | - | - | -
ITP:D-mannose 6-phosphotransferase | ITP + ALPHA-D-MANNOSE → H+ + IDP + D-mannose-6-phosphate | cytosol | 2.7.1.1, 2.7.1.2 | - | -
D-glucose 1-epimerase | D-Glucose ⇌ beta-D-Glucose | cytosol | 5.1.3.3 | - | -
beta-D-Glucose:NADP+ 1-oxoreductase | NADP + beta-D-Glucose ⇌ H+ + NADPH + Gluconolactone | cytosol | 1.1.1.119, 1.1.1.360 | - | -
Nitrile aminohydrolase | 2 H2O + Cyanobenzene → NH3 + Benzoate | cytosol | 3.5.5.1 | - | -
transport of benzoate [periplasm-cytosol](secondary symport) irreversible | H+ [extracellular space] + Benzoate [extracellular space] ⇌ H+ [cytosol] + Benzoate [cytosol] | several | - | - | -
3-methylbutanoyl-CoA:enzyme N6-(dihydrolipoyl)lysine S-(3-methylbutanoyl)transferase | Isovaleryl-CoA + Dihydrolipoamide ⇌ CoA + S-(3-Methylbutanoyl)-dihydrolipoamide-E | cytosol | 2.3.1.168 | - | -
D-xylose transport in via proton symport | H+ [extracellular space] + Xylose [extracellular space] ⇌ H+ [cytosol] + Xylose [cytosol] | several | - | - | -
Aldehyde:NADP+ oxidoreductase | H2O + NADP + alpha-Tolualdehyde ⇌ H+ + NADPH + PACT | cytosol | 1.2.1.5 | - | -
3-Oxopropanoate:NAD+ oxidoreductase (decarboxylating, CoA-acetylating) | H2O + NAD + CoA + 3-Oxo-2-methylpropanoate → H+ + NADH + H2CO3 + Propionyl-CoA | cytosol | 1.2.1.27 | - | -
carbonate hydro-lyase (carbon-dioxide-forming) | H+ + H2CO3 ⇌ H2O + CO2 | cytosol | 4.2.1.1 | - | -
D-lactate transport via proton symport (periplasm) | H+ [extracellular space] + D-Lactate [extracellular space] ⇌ H+ [cytosol] + D-Lactate [cytosol] | several | - | - | -
D-glucosamine transport via PEP:Pyr PTS | Phosphoenolpyruvate [cytosol] + GLUM [extracellular space] → Pyruvate [cytosol] + D-Glucosamine phosphate [cytosol] | several | - | - | -
D-sorbitol transport in via proton symport | H+ [extracellular space] + Sorbitol [extracellular space] ⇌ H+ [cytosol] + Sorbitol [cytosol] | several | - | - | -
Xylitol transport via proton symport | H+ [extracellular space] + Xylitol [extracellular space] ⇌ H+ [cytosol] + Xylitol [cytosol] | several | - | - | -
Xylitol:NAD+ 2-oxidoreductase (D-xylulose-forming) | NAD + Xylitol ⇌ H+ + NADH + D-Lyxulose | cytosol | 1.1.1.9 | - | -
ATP:D-xylulose 5-phosphotransferase | ATP + D-Lyxulose → H+ + ADP + D-Xylulose5-phosphate | cytosol | 2.7.1.17 | - | -
2'-Deoxycytidine 5'-monophosphate phosphohydrolase | H2O + dCMP → Phosphate + Deoxycytidine | cytosol | 3.1.3.5 | - | -
NAD transport, nuclear through pores | NAD [extracellular space] ⇌ NAD [cytosol] | several | - | - | -
ATP phosphohydrolase (disaccharide-importing) | H2O [cytosol] + ATP [cytosol] + Amylotriose [extracellular space] → Phosphate [cytosol] + H+ [cytosol] + ADP [cytosol] + Amylotriose [cytosol] | several | 7.5.2.1 | - | -
Farnesyl-diphosphate:farnesyl-diphosphate farnesyltransferase | 2 Farnesyldiphosphate → PPi + H+ + Presqualene diphosphate | cytosol | 2.5.1.21 | - | -
maltotetraose transport via ABC system (periplasm) | H2O [cytosol] + ATP [cytosol] + Maltotetraose [extracellular space] → Phosphate [cytosol] + H+ [cytosol] + ADP [cytosol] + Maltotetraose [cytosol] | several | 3.6.3.18, 7.5.2.1 | - | -
gamma-amylase (exo, acting on n=27 starch) | 26 H2O + starch (n=27, 3xalpha1-6, 23xalpha1-4)-e0 → 27 D-Glucose | extracellular space | 3.2.1.3 | - | -
nitrite transport in via proton symport, reversible | H+ [extracellular space] + Nitrite [extracellular space] ⇌ H+ [cytosol] + Nitrite [cytosol] | several | - | - | -
Ammonia:ferredoxin oxidoreductase | 8 H+ + 6 Reducedferredoxin + Nitrite → 2 H2O + NH3 + 6 Oxidizedferredoxin | cytosol | 1.7.7.1 | - | -
Branched chain amino acid:H+ symporter (Leucine) | H+ [extracellular space] + L-Leucine [extracellular space] ⇌ H+ [cytosol] + L-Leucine [cytosol] | several | - | - | -
L-lactate reversible transport via proton symport | H+ [extracellular space] + L-Lactate [extracellular space] ⇌ H+ [cytosol] + L-Lactate [cytosol] | several | - | - | -
TRANS-RXNAVI-26716.ce | GTP [cytosol] + H+ [extracellular space] → H+ [cytosol] + GTP [extracellular space] | several | - | - | -
Agmatine transport via proton antiport | Agmatine [cytosol] + 2 H+ [extracellular space] → 2 H+ [cytosol] + Agmatine [extracellular space] | several | - | - | -
zinc transport via ABC system | H2O [cytosol] + ATP [cytosol] + Zn2+ [extracellular space] → Phosphate [cytosol] + H+ [cytosol] + ADP [cytosol] + Zn2+ [cytosol] | several | 3.A.1.15.-, 7.2.2.s | CP001071_1_1087 or CP001071_1_1099 or CP001071_1_1849 or CP001071_1_351 or CP001071_1_879 | -
Zn2+-exporting ATPase | H2O [cytosol] + ATP [cytosol] + Zn2+ [cytosol] → Phosphate [cytosol] + H+ [cytosol] + ADP [cytosol] + Zn2+ [extracellular space] | several | 3.6.3.5, 7.2.2.j | CP001071_1_1087 or CP001071_1_1099 or CP001071_1_1849 or CP001071_1_351 or CP001071_1_879 | -
zinc (Zn+2) transport out via proton antiport (periplasm) | Zn2+ [cytosol] + 2 H+ [extracellular space] ⇌ 2 H+ [cytosol] + Zn2+ [extracellular space] | several | - | CP001071_1_1063 or CP001071_1_2037 or CP001071_1_893 | -
ATP phosphohydrolase (polar-amino-acid-importing) | H2O [cytosol] + ATP [cytosol] + L-Glutamine [extracellular space] → Phosphate [cytosol] + H+ [cytosol] + ADP [cytosol] + L-Glutamine [cytosol] | several | 3.6.3.21, 7.4.2.1 | CP001071_1_1446 or CP001071_1_1447 | -
Na+ Glutamine symporter | L-Glutamine [extracellular space] + Na+ [extracellular space] ⇌ L-Glutamine [cytosol] + Na+ [cytosol] | several | - | CP001071_1_41 | -
L-glutamine reversible transport via proton symport | L-Glutamine [extracellular space] + H+ [extracellular space] ⇌ H+ [cytosol] + L-Glutamine [cytosol] | several | - | CP001071_1_41 | -
L-glutamine transport in via proton antiport (vacuolar) | L-Glutamine [cytosol] + H+ [extracellular space] → H+ [cytosol] + L-Glutamine [extracellular space] | several | - | CP001071_1_41 | -
5-phosphoribosylamine:diphosphate phospho-alpha-D-ribosyltransferase (glutamate-amidating) | H2O + L-Glutamine + PRPP → PPi + H+ + L-Glutamate + 5-Phosphoribosylamine | cytosol | 2.4.2.14 | - | -
Cobalt-ABC transport | H2O [cytosol] + ATP [cytosol] + Co2+ [extracellular space] → Phosphate [cytosol] + H+ [cytosol] + ADP [cytosol] + Co2+ [cytosol] | several | - | CP001071_1_1087 or CP001071_1_1099 or CP001071_1_157 or CP001071_1_158 or CP001071_1_1849 or CP001071_1_879 | -
Cobalt (Co+2) ABC transporter (periplasm) | H2O [cytosol] + ATP [cytosol] + Co2+ [cytosol] → Phosphate [cytosol] + H+ [cytosol] + ADP [cytosol] + Co2+ [extracellular space] | several | - | CP001071_1_1087 or CP001071_1_1099 or CP001071_1_157 or CP001071_1_158 or CP001071_1_1849 or CP001071_1_879 | -
cobalt (Co+2) transport out via proton antiport (periplasm) | Co2+ [cytosol] + 2 H+ [extracellular space] ⇌ 2 H+ [cytosol] + Co2+ [extracellular space] | several | - | CP001071_1_1063 or CP001071_1_859 or CP001071_1_893 | -
nickel transport via ABC system | H2O [cytosol] + ATP [cytosol] + Ni2+ [extracellular space] → Phosphate [cytosol] + H+ [cytosol] + ADP [cytosol] + Ni2+ [cytosol] | several | 3.6.3.24, 7.2.2.i | CP001071_1_1099 or CP001071_1_157 or CP001071_1_158 or CP001071_1_1849 or CP001071_1_219 or CP001071_1_879 | -
Nickle (Ni+2) ABC transporter (periplasm) | H2O [cytosol] + ATP [cytosol] + Ni2+ [cytosol] → Phosphate [cytosol] + H+ [cytosol] + ADP [cytosol] + Ni2+ [extracellular space] | several | - | CP001071_1_1099 or CP001071_1_157 or CP001071_1_158 or CP001071_1_1849 or CP001071_1_219 or CP001071_1_879 | -
nickle (Ni+2) transport out via proton antiport (periplasm) | Ni2+ [cytosol] + 2 H+ [extracellular space] ⇌ 2 H+ [cytosol] + Ni2+ [extracellular space] | several | - | CP001071_1_1063 or CP001071_1_893 | -
ATP phosphohydrolase (polar-amino-acid-importing) | H2O [cytosol] + ATP [cytosol] + L-Cysteine [extracellular space] → Phosphate [cytosol] + H+ [cytosol] + ADP [cytosol] + L-Cysteine [cytosol] | several | 3.6.3.21 | CP001071_1_1446 | -
L-cysteine export via ABC system (cytoplasm to periplasm) | H2O [cytosol] + ATP [cytosol] + L-Cysteine [cytosol] → Phosphate [cytosol] + H+ [cytosol] + ADP [cytosol] + L-Cysteine [extracellular space] | several | - | CP001071_1_1446 | -
L-cysteine reversible transport via proton symport | H+ [extracellular space] + L-Cysteine [extracellular space] ⇌ H+ [cytosol] + L-Cysteine [cytosol] | several | - | CP001071_1_109 or CP001071_1_2037 or CP001071_1_2050 or CP001071_1_221 or CP001071_1_893 | -
phosphopantothenate-cysteine ligase | CTP + L-Cysteine + 4-phosphopantothenate → Phosphate + H+ + CDP + (R)-4'-Phosphopantothenoyl-L-cysteine | cytosol | - | - | -
N-[(R)-4'-Phosphopantothenoyl]-L-cysteine carboxy-lyase | H+ + (R)-4'-Phosphopantothenoyl-L-cysteine → CO2 + Phosphopantetheine | cytosol | 4.1.1.36 | - | -
L-arabinose transport via proton symport | H+ [extracellular space] + L-Arabinose [extracellular space] ⇌ H+ [cytosol] + L-Arabinose [cytosol] | several | - | CP001071_1_778 | -
L-arabinose transport via proton antiport (periplasm) | L-Arabinose [cytosol] + H+ [extracellular space] → H+ [cytosol] + L-Arabinose [extracellular space] | several | - | CP001071_1_778 | -
L-asparagine transport in via proton symport | H+ [extracellular space] + L-Asparagine [extracellular space] ⇌ H+ [cytosol] + L-Asparagine [cytosol] | several | - | CP001071_1_41 | -
L-asparagine transport in via proton antiport (vacuolar) | L-Asparagine [cytosol] + H+ [extracellular space] → H+ [cytosol] + L-Asparagine [extracellular space] | several | - | CP001071_1_41 | -
L-asparagine transport via ABC system (periplasm) | H2O [cytosol] + ATP [cytosol] + L-Asparagine [extracellular space] → Phosphate [cytosol] + H+ [cytosol] + ADP [cytosol] + L-Asparagine [cytosol] | several | 3.6.3.21 | CP001071_1_1446 | -
calcium efflux  via ABC system | H2O [cytosol] + ATP [cytosol] + Ca2+ [cytosol] → Phosphate [cytosol] + H+ [cytosol] + ADP [cytosol] + Ca2+ [extracellular space] | several | 3.6.3.-, 3.6.3.8, 7.2.2.h | CP001071_1_1099 or CP001071_1_219 | -
calcium transport via ABC system | H2O [cytosol] + ATP [cytosol] + Ca2+ [extracellular space] → Phosphate [cytosol] + H+ [cytosol] + ADP [cytosol] + Ca2+ [cytosol] | several | 3.6.3.- | CP001071_1_1099 or CP001071_1_219 | -
Cadmium-translocating P-type ATPase | H2O [cytosol] + ATP [cytosol] + Cd2+ [cytosol] → Phosphate [cytosol] + H+ [cytosol] + ADP [cytosol] + Cd2+ [extracellular space] | several | 3.6.3.3, 3.6.3.46, 3.A.3.-.- | CP001071_1_1087 or CP001071_1_1099 or CP001071_1_1849 or CP001071_1_219 or CP001071_1_879 | -
cadmium (Cd+2) transport out via proton antiport (periplasm) | H+ [extracellular space] + Cd2+ [cytosol] ⇌ H+ [cytosol] + Cd2+ [extracellular space] | several | - | CP001071_1_1063 or CP001071_1_2037 or CP001071_1_893 | -
cadmium transport in via ABC system | H2O [cytosol] + ATP [cytosol] + Cd2+ [extracellular space] → Phosphate [cytosol] + H+ [cytosol] + ADP [cytosol] + Cd2+ [cytosol] | several | - | CP001071_1_1087 or CP001071_1_1099 or CP001071_1_1849 or CP001071_1_219 or CP001071_1_879 | -
Copper-transporting ATPase | H2O [cytosol] + ATP [cytosol] + Cu2+ [cytosol] → Phosphate [cytosol] + H+ [cytosol] + ADP [cytosol] + Cu2+ [extracellular space] | several | 3.6.3.-, 3.6.3.4, 3.A.3.-.- | CP001071_1_1087 or CP001071_1_1099 or CP001071_1_1849 or CP001071_1_879 | -
copper transport out via proton antiport | H+ [extracellular space] + Cu2+ [cytosol] ⇌ H+ [cytosol] + Cu2+ [extracellular space] | several | - | CP001071_1_1063 or CP001071_1_893 | -
Copper transport via ABC system | H2O [cytosol] + ATP [cytosol] + Cu2+ [extracellular space] → Phosphate [cytosol] + H+ [cytosol] + ADP [cytosol] + Cu2+ [cytosol] | several | - | CP001071_1_1087 or CP001071_1_1099 or CP001071_1_1849 or CP001071_1_879 | -
L-methionine transport out via proton antiport | L-Methionine [cytosol] + H+ [extracellular space] → H+ [cytosol] + L-Methionine [extracellular space] | several | - | CP001071_1_1249 | -
L-methionine reversible transport via proton symport | H+ [extracellular space] + L-Methionine [extracellular space] ⇌ H+ [cytosol] + L-Methionine [cytosol] | several | - | CP001071_1_1249 | -
ATP:D-ribose 5-phosphotransferase | ATP + D-Ribose → H+ + ADP + ribose-5-phosphate | cytosol | 2.7.1.15 | - | -
monosaccharide-transporting ATPase | H2O [cytosol] + ATP [cytosol] + D-Ribose [extracellular space] → Phosphate [cytosol] + H+ [cytosol] + ADP [cytosol] + D-Ribose [cytosol] | several | 3.6.3.17 | - | -
D-ribose transport out via ABC system | H2O [cytosol] + ATP [cytosol] + D-Ribose [cytosol] → Phosphate [cytosol] + H+ [cytosol] + ADP [cytosol] + D-Ribose [extracellular space] | several | 3.A.1.2.- | - | -